Path2Models BMID000000141023: Phenylalanine, tyrosine and tryptophan biosynthesis
Organism: Vibrio vulnificus (strain MO6-24/O)
32 reactions and 49 genes.
The model assigns no subsystems; reactions are grouped by the KEGG pathway of their KEGG reaction, so a group may be only a fragment of its pathway. Arrows are two-way because the pipeline did not curate directions.

reaction | equation | compartment | EC | gene rule | PMID
L-serine hydro-lyase [adding 1-C-(indol-3-yl)glycerol 3-phosphate; L-tryptophan and glyceraldehyde-3-phosphate-forming] | H2O + D-glyceraldehyde 3-phosphate + L-tryptophan zwitterion <=> L-serine + (1S,2R)-1-C-(indol-3-yl)glycerol 3-phosphate(2-) | intracellular | 4.2.1.20 | VVMO6_02000 or VVMO6_02001 or MetaCyc_GJJH_2080_MONOMER or MetaCyc_GJJH_2081_MONOMER | -
(1S,2R)-1-C-(indol-3-yl)glycerol 3-phosphate D-glyceraldehyde-3-phosphate-lyase | indole + D-glyceraldehyde 3-phosphate <=> (1S,2R)-1-C-(indol-3-yl)glycerol 3-phosphate(2-) | intracellular | 4.1.2.8, 4.2.1.20 | VVMO6_02001 or MetaCyc_GJJH_2080_MONOMER or MetaCyc_GJJH_2081_MONOMER | -
1-(2-Carboxyphenylamino)-1-deoxy-D-ribulose-5-phosphate carboxy-lyase(cyclizing) | H(+) + 1-(2-carboxylatophenylamino)-1-deoxy-D-ribulose 5-phosphate(3-) <=> CO(2) + H2O + (1S,2R)-1-C-(indol-3-yl)glycerol 3-phosphate(2-) | intracellular | 4.1.1.48 | VVMO6_01999 or MetaCyc_GJJH_2079_MONOMER | -
prephenate hydro-lyase (decarboxylating; phenylpyruvate-forming) | H(+) + prephenate <=> CO(2) + H2O + keto-phenylpyruvate | intracellular | 1.3.1.12, 4.2.1.51, 4.2.1.91 | VVMO6_00016 or VVMO6_02483 or MetaCyc_GJJH_16_MONOMER or MetaCyc_GJJH_2595_MONOMER | -
L-arogenate hydro-lyase (decarboxylating; L-phenylalanine-forming) | H(+) + L-arogenate(1-) <=> CO(2) + H2O + L-phenylalanine | intracellular | 4.2.1.51, 4.2.1.91 | VVMO6_00016 or VVMO6_02483 | -
Prephenate:NAD+ oxidoreductase(decarboxylating) | prephenate + NAD(+) <=> NADH(2-) + CO(2) + 3-(4-hydroxyphenyl)pyruvate | intracellular | 1.3.1.12, 1.3.1.43, 1.3.1.52 | VVMO6_02490 or MetaCyc_GJJH_2602_MONOMER | -
L-tyrosine:2-oxoglutarate aminotransferase | 2-oxoglutarate + L-tyrosine zwitterion <=> 3-(4-hydroxyphenyl)pyruvate + L-glutamate | intracellular | 2.6.1.1, 2.6.1.5, 2.6.1.57, 2.6.1.9 | VVMO6_03813 or VVMO6_01862 or VVMO6_01122 or MetaCyc_GJJH_1196_MONOMER | -
Prephenate:NADP+ oxidoreductase(decarboxylating) | CO(2) + 3-(4-hydroxyphenyl)pyruvate + NADPH <=> NADP(+) + prephenate | intracellular | 1.3.1.13, 1.3.1.43 | VVMO6_02490 | -
Shikimate:NADP+ 3-oxidoreductase | H(+) + NADPH + 3-Dehydroshikimate <=> NADP(+) + shikimate | intracellular | 1.1.1.25, 1.1.1.282 | VVMO6_00047 or MetaCyc_GJJH_47_MONOMER | -
ATP:shikimate 3-phosphotransferase | H(+) + 3-phosphoshikimate + ADP <=> ATP + shikimate | intracellular | 2.7.1.71 | VVMO6_00324 or MetaCyc_GJJH_356_MONOMER | -
Shikimate:pyrroloquinoline-quinone 3-oxidoreductase | 3-Dehydroshikimate + pyrroloquinoline quinol(3-) <=> pyrroloquinoline quinone + shikimate | intracellular | 1.1.5.8, 1.1.99.25 | VVMO6_00047 | -
shikimate:NAD+ 3-oxidoreductase | H(+) + NADH(2-) + 3-Dehydroshikimate <=> shikimate + NAD(+) | intracellular | 1.1.1.-, 1.1.1.25, 1.1.1.282 | VVMO6_00047 | -
L-phenylalanine:NAD+ oxidoreductase (deaminating) | H2O + NAD(+) + L-phenylalanine <=> H(+) + NADH(2-) + NH4(+) + keto-phenylpyruvate | intracellular | 1.4.1.20, 1.4.1.9 | VVMO6_01122 or VVMO6_01862 or VVMO6_03813 | -
chorismate pyruvate-lyase (amino-accepting; anthranilate-forming) | H(+) + anthranilate + H2O + pyruvate <=> NH4(+) + chorismate(2-) | intracellular | 4.1.3.27 | VVMO6_01996 or VVMO6_01997 | -
5-O-(1-Carboxyvinyl)-3-phosphoshikimate phosphate-lyase (chorismate-forming) | chorismate(2-) + phosphate <=> 5-O-(1-carboxylatovinyl)-3-phosphonatoshikimate | intracellular | 4.2.3.5 | VVMO6_00865 or MetaCyc_GJJH_937_MONOMER | -
Phosphoenolpyruvate:3-phosphoshikimate 5-O-(1-carboxyvinyl)-transferase | 3-phosphoshikimate + phosphoenolpyruvate <=> 5-O-(1-carboxylatovinyl)-3-phosphonatoshikimate + phosphate | intracellular | 2.5.1.19 | VVMO6_00996 or MetaCyc_GJJH_1069_MONOMER | -
Chorismate pyruvate-lyase (amino-accepting) | H(+) + anthranilate + pyruvate + L-glutamate <=> chorismate(2-) + L-glutamine zwitterion | intracellular | 4.1.3.27 | VVMO6_01996 or VVMO6_01997 or MetaCyc_GJJH_2076_MONOMER or MetaCyc_GJJH_2077_MONOMER | -
Chorismate pyruvatemutase | chorismate(2-) <=> prephenate | intracellular | 5.4.99.5 | VVMO6_02483 or VVMO6_02490 or MetaCyc_GJJH_2595_MONOMER | -
L-arogenate:2-oxoglutarate aminotransferase | oxaloacetate + L-arogenate(1-) <=> L-aspartate(1-) + prephenate | intracellular | 2.6.1.57, 2.6.1.78 | VVMO6_01122 | -
L-arogenate:2-oxoglutarate aminotransferase | 2-oxoglutarate + L-arogenate(1-) <=> prephenate + L-glutamate | intracellular | 2.6.1.79 | VVMO6_01122 | -
L-Phenylalanine:2-oxoglutarate aminotransferase | 2-oxoglutarate + L-phenylalanine <=> keto-phenylpyruvate + L-glutamate | intracellular | 2.6.1.1, 2.6.1.24, 2.6.1.42, 2.6.1.5, 2.6.1.57, 2.6.1.58, 2.6.1.60, 2.6.1.7, 2.6.1.9 | VVMO6_01122 or VVMO6_01862 or VVMO6_03813 or MetaCyc_GJJH_2198_MONOMER or MetaCyc_GJJH_3559_MONOMER or MetaCyc_GJJH_3947_MONOMER or MetaCyc_GJJH_4593_MONOMER or MetaCyc_GJJH_1196_MONOMER or MetaCyc_GJJH_1200_MONOMER | -
L-Phenylalanine:oxygen oxidoreductase (deaminating) | H2O + dioxygen + L-phenylalanine <=> NH4(+) + keto-phenylpyruvate + hydrogen peroxide | intracellular | 1.4.3.2 | VVMO6_01122 or VVMO6_01862 or VVMO6_03813 | -
L-Tyrosine:oxygen oxidoreductase (deaminating) | H(+) + H2O + dioxygen + L-tyrosine zwitterion <=> H(+) + NH4(+) + 3-(4-hydroxyphenyl)pyruvate + hydrogen peroxide | intracellular | 1.4.3.2 | VVMO6_01122 or VVMO6_01862 or VVMO6_03813 | -
L-tyrosine:pyruvate aminotransferase | pyruvate + L-tyrosine zwitterion <=> 3-(4-hydroxyphenyl)pyruvate + L-alanine zwitterion | intracellular | 2.6.1.58 | VVMO6_01122 or VVMO6_01862 or VVMO6_03813 | -
L-phenylalanine:pyruvate aminotransferase | pyruvate + L-phenylalanine <=> keto-phenylpyruvate + L-alanine zwitterion | intracellular | 2.6.1.58 | VVMO6_01122 or VVMO6_01862 or VVMO6_03813 | -
L-Phenylalanine,tetrahydrobiopterin:oxygen oxidoreductase (4-hydroxylating) | 5,6,7,8-tetrahydrobiopterin + dioxygen + L-phenylalanine <=> H2O + D-erythro-7,8-dihydrobiopterin + L-tyrosine zwitterion | intracellular | 1.14.16.1 | VVMO6_03925 | -
L-serine hydro-lyase (adding indole; L-tryptophan-forming) | H2O + L-tryptophan zwitterion <=> indole + L-serine | intracellular | 4.2.1.122, 4.2.1.20 | VVMO6_02000 or VVMO6_02001 or MetaCyc_GJJH_2080_MONOMER or MetaCyc_GJJH_2081_MONOMER | -
Phosphoenolpyruvate:D-erythrose-4-phosphate C-(1-carboxyvinyl)transferase (phosphate hydrolysing, 2-carboxy-2-oxoethyl-forming) | H2O + D-erythrose 4-phosphate(2-) + phosphoenolpyruvate <=> 7-phospho-2-dehydro-3-deoxy-D-arabino-heptonate + phosphate | intracellular | 2.5.1.54, 4.1.2.15 | VVMO6_01613 or VVMO6_02491 or VVMO6_04017 or VVMO6_04200 or MetaCyc_GJJH_4153_MONOMER or MetaCyc_GJJH_4339_MONOMER or MetaCyc_GJJH_1687_MONOMER or MetaCyc_GJJH_2603_MONOMER | -
2-Dehydro-3-deoxy-D-arabino-heptonate 7-phosphate phosphate-lyase (cyclyzing) | (-)-3-dehydroquinate + phosphate <=> 7-phospho-2-dehydro-3-deoxy-D-arabino-heptonate | intracellular | 4.2.3.4, 4.6.1.3 | VVMO6_00325 or MetaCyc_GJJH_357_MONOMER | -
N-(5-Phospho-D-ribosyl)anthranilate:pyrophosphate phosphoribosyl-transferase | anthranilate + 5-phosphoribosyl diphosphate <=> diphosphate(3-) + N-(5-phosphonato-beta-D-ribosyl)anthranilate | intracellular | 2.4.2.18 | VVMO6_01998 or MetaCyc_GJJH_4007_MONOMER or MetaCyc_GJJH_2078_MONOMER | -
N-(5-Phospho-beta-D-ribosyl)anthranilate ketol-isomerase | N-(5-phosphonato-beta-D-ribosyl)anthranilate <=> 1-(2-carboxylatophenylamino)-1-deoxy-D-ribulose 5-phosphate(3-) | intracellular | 5.3.1.24 | VVMO6_01999 or MetaCyc_GJJH_2079_MONOMER | -
3-Dehydroquinate hydro-lyase | H2O + 3-Dehydroshikimate <=> (-)-3-dehydroquinate | intracellular | 4.2.1.10 | VVMO6_00186 or MetaCyc_GJJH_207_MONOMER | -